Organism: Campylobacter concisus 13826
Category: Metabolite Pathway / Metabolic
Propagated by homology from SMP0000906

## Description
The synthesis of amino sugars and nucleotide sugars starts with the phosphorylation of N-Acetylmuramic acid (MurNac) through its transport from the periplasmic space to the cytoplasm. Once in the cytoplasm, MurNac and water undergo a reversible reaction through a N-acetylmuramic acid 6-phosphate etherase, producing a D-lactic acid and N-Acetyl-D-Glucosamine 6-phosphate. This latter compound can also be introduced into the cytoplasm through a phosphorylating PTS permase in the inner membrane that allows for the transport of N-Acetyl-D-glucosamine from the periplasmic space. N-Acetyl-D-Glucosamine 6-phosphate can also be obtained from chitin dependent reactions. Chitin is hydrated through a bifunctional chitinase to produce chitobiose. This in turn gets hydrated by a beta-hexosaminidase to produce N-acetyl-D-glucosamine. The latter undergoes an atp dependent phosphorylation leading to the production of N-Acetyl-D-Glucosamine 6-phosphate. N-Acetyl-D-Glucosamine 6-phosphate is then be deacetylated in order to produce Glucosamine 6-phosphate through a N-acetylglucosamine-6-phosphate deacetylase. This compound can either be isomerized or deaminated into Beta-D-fructofuranose 6-phosphate through a glucosamine-fructose-6-phosphate aminotransferase and a glucosamine-6-phosphate deaminase respectively. Glucosamine 6-phosphate undergoes a reversible reaction to glucosamine 1 phosphate through a phosphoglucosamine mutase. This compound is then acetylated through a bifunctional protein glmU to produce a N-Acetyl glucosamine 1-phosphate. N-Acetyl glucosamine 1-phosphate enters the nucleotide sugar synthesis by reacting with UTP and hydrogen ion through a bifunctional protein glmU releasing pyrophosphate and a Uridine diphosphate-N-acetylglucosamine.This compound can either be isomerized into a UDP-N-acetyl-D-mannosamine or undergo a reaction with phosphoenolpyruvic acid through UDP-N-acetylglucosamine 1-carboxyvinyltransferase releasing a phosphate and a UDP-N-Acetyl-alpha-D-glucosamine-enolpyruvate. UDP-N-acetyl-D-mannosamine undergoes a NAD dependent dehydrogenation through a UDP-N-acetyl-D-mannosamine dehydrogenase, releasing NADH, a hydrogen ion and a UDP-N-Acetyl-alpha-D-mannosaminuronate, This compound is then used in the production of enterobacterial common antigens. UDP-N-Acetyl-alpha-D-glucosamine-enolpyruvate is reduced through a NADPH dependent UDP-N-acetylenolpyruvoylglucosamine reductase, releasing a NADP and a UDP-N-acetyl-alpha-D-muramate. This compound is involved in the D-glutamine and D-glutamate metabolism.

Pathway: Amino Sugar and Nucleotide Sugar Metabolism II (SMP0426680)